Cardiolipin Biosynthesis CL(18:1(11Z)/18:3(9Z,12Z,15Z)/20:4(8Z,11Z,14Z,17Z)/22:0) (SMP0099654, PW100677)

Organism: Drosophila melanogaster
Category: Metabolite Pathway / Metabolic

Description
Cardiolipin (CL) is an important component of the inner mitochondrial membrane where it constitutes about 20% of the total lipid composition. It is essential for the optimal function of numerous enzymes that are involved in mitochondrial energy metabolism (Wikipedia). Cardiolipin biosynthesis occurs mainly in the mitochondria, but there also exists an alternative synthesis route for CDP-diacylglycerol that takes place in the endoplasmic reticulum. This second route may supplement this pathway. All membrane-localized enzymes are coloured dark green in the image. First, dihydroxyacetone phosphate (or glycerone phosphate) from glycolysis is used by the cytosolic enzyme glycerol-3-phosphate dehydrogenase [NAD(+)] to synthesize sn-glycerol 3-phosphate. Second, the mitochondrial outer membrane enzyme glycerol-3-phosphate acyltransferase esterifies an acyl-group to the sn-1 position of sn-glycerol 3-phosphate to form 1-acyl-sn-glycerol 3-phosphate (lysophosphatidic acid or LPA). Third, the enzyme 1-acyl-sn-glycerol-3-phosphate acyltransferase converts LPA into phosphatidic acid (PA or 1,2-diacyl-sn-glycerol 3-phosphate) by esterifying an acyl-group to the sn-2 position of the glycerol backbone. PA is then transferred to the inner mitochondrial membrane to continue cardiolipin synthesis. Fourth, magnesium-dependent phosphatidate cytidylyltransferase catalyzes the conversion of PA into CDP-diacylglycerol. Fifth, CDP-diacylglycerol--glycerol-3-phosphate 3-phosphatidyltransferase synthesizes phosphatidylglycerophosphate (PGP). Sixth, phosphatidylglycerophosphatase and protein-tyrosine phosphatase dephosphorylates PGP to form phosphatidylglycerol (PG). Last, cardiolipin synthase catalyzes the synthesis of cardiolipin by transferring a phosphatidyl group from a second CDP-diacylglycerol to PG. It requires a divalent metal cation cofactor.

Steps
1. NADH + Dihydroxyacetone phosphate + Hydrogen Ion => NAD + Glycerol 3-phosphate; catalyst: Glycerol-3-phosphate dehydrogenase [NAD(+)], cytoplasmic (Gpdh)
2. Glycerol 3-phosphate + cis-Vaccenoyl-CoA => Coenzyme A + LPA(18:1(11Z)/0:0); catalyst: BcDNA.GH07066 (mino)
3. alpha-Linolenoyl-CoA + LPA(18:1(11Z)/0:0) => Coenzyme A + PA(18:1(11Z)/18:3(9Z,12Z,15Z)); catalyst: 1-acyl-sn-glycerol-3-phosphate acyltransferase (Agpat1)
4. Transport: PA(18:1(11Z)/18:3(9Z,12Z,15Z)) [Mitochondrial Outer Membrane] => PA(18:1(11Z)/18:3(9Z,12Z,15Z)) [Mitochondrial Inner Membrane]
5. Cytidine triphosphate + PA(18:1(11Z)/18:3(9Z,12Z,15Z)) => CDP-DG(18:1(11Z)/18:3(9Z,12Z,15Z)) + Pyrophosphate; catalyst: Phosphatidate cytidylyltransferase (CdsA-RA); EC 2.7.7.41
6. CDP-DG(18:1(11Z)/18:3(9Z,12Z,15Z)) + Glycerol 3-phosphate => Cytidine monophosphate + PGP(18:1(11Z)/18:3(9Z,12Z,15Z)); catalyst: CDP-diacylglycerol--glycerol-3-phosphate 3-phosphatidyltransferase (PL D); EC 2.7.8.5
7. Water + PGP(18:1(11Z)/18:3(9Z,12Z,15Z)) => PG(18:1(11Z)/18:3(9Z,12Z,15Z)) + Phosphate; catalyst: Phosphatidylglycerophosphatase and protein-tyrosine phosphatase 1 (PTPMT1)
8. CDP-DG(20:4(8Z,11Z,14Z,17Z)/22:0) + PG(18:1(11Z)/18:3(9Z,12Z,15Z)) => Cytidine monophosphate + CL(18:1(11Z)/18:3(9Z,12Z,15Z)/20:4(8Z,11Z,14Z,17Z)/22:0); catalyst: Probable cardiolipin synthase (CMP-forming) (CLS)

Linked pathways
Glycolysis via Dihydroxyacetone phosphate

Proteins
Phosphatidate cytidylyltransferase (CdsA-RA, B6IDT4); BcDNA.GH07066 (mino, Q9Y137); 1-acyl-sn-glycerol-3-phosphate acyltransferase (Agpat1, Q9VYJ4); Glycerol-3-phosphate dehydrogenase [NAD(+)], cytoplasmic (Gpdh, Q9VML0); CDP-diacylglycerol--glycerol-3-phosphate 3-phosphatidyltransferase (PL D, Q9VE36); Phosphatidylglycerophosphatase and protein-tyrosine phosphatase 1 (PTPMT1, Q9VCI6); Probable cardiolipin synthase (CMP-forming) (CLS, Q9VBN4)

Metabolites
CDP-DG(18:1(11Z)/18:3(9Z,12Z,15Z)); CDP-DG(20:4(8Z,11Z,14Z,17Z)/22:0); CL(18:1(11Z)/18:3(9Z,12Z,15Z)/20:4(8Z,11Z,14Z,17Z)/22:0); Coenzyme A; Cytidine monophosphate; Cytidine triphosphate; Dihydroxyacetone phosphate; Glycerol 3-phosphate; Hydrogen Ion; LPA(18:1(11Z)/0:0); NAD; NADH; PA(18:1(11Z)/18:3(9Z,12Z,15Z)); PG(18:1(11Z)/18:3(9Z,12Z,15Z)); PGP(18:1(11Z)/18:3(9Z,12Z,15Z)); Phosphate; Pyrophosphate; Water; alpha-Linolenoyl-CoA; cis-Vaccenoyl-CoA

References
PMID 21676256, PMID 22409430, PMID 21985965, PMID 10731132, PMID 12537568, PMID 12537572